Beta oxidation of di-unsaturated fatty acids (n-6) (mitochondrial) in Homo sapiens
Subsystem of Generic genome-scale metabolic model of Homo sapiens (QuantitativeBiology/ai-hackathon-humangem), a genome-scale metabolic model of Homo sapiens. It holds 18 reactions and 13 genes.

- FAD + linoleoyl-CoA -> FADH2 + trans,cis,cis-2,9,12-octadecatrienoyl-CoA in the mitochondria. medium-chain acyl-CoA dehydrogenase (linoleoyl-CoA) (EC 1.3.8.7, 1.3.8.8, 1.3.8.9, 1.3.99.-), encoded by ACADVL or ACADL or ACADM or ACAD9. PMID 8973539, 10407780, 11356167. Harpers illustrated Biochemistry (2009) 28th edition page 242, ISBN:9781282335806
- H2O + trans,cis,cis-2,9,12-octadecatrienoyl-CoA -> (3S)-3-hydroxylinoleoyl-CoA in the mitochondria. hydroxyacyl-CoA dehydrogenase trifunctional multienzyme complex (EC 4.2.1.17), encoded by HADHA. PMID 9920399, 10407780, 7923814, 9568246. Harpers illustrated Biochemistry (2009) 28th edition page 242, ISBN:9781282335806
- (3S)-3-hydroxylinoleoyl-CoA + NAD+ -> 3-oxolinoleoyl-CoA + H+ + NADH in the mitochondria. 3-hydroxyacyl-CoA dehydrogenase ((3S)-3-hydroxylinoleoyl-CoA) (EC 1.1.1.35, 1.1.1.211), encoded by HSD17B10 and HADHA and HADH. PMID 7846063. Harpers illustrated Biochemistry (2009) 28th edition page 242, ISBN:9781282335806
- 3-oxolinoleoyl-CoA + CoA -> acetyl-CoA + cis,cis-palmito-7,10-dienoyl-CoA in the mitochondria. acetyl-CoA C-acyltransferase (3-oxolinoleoyl-CoA) (EC 2.3.1.16, 1.1.1.211), encoded by HADHA and HADHB and ACAA2. PMID 10407780, 9920399, 7923814, 9568246. Harpers illustrated Biochemistry (2009) 28th edition page 242, ISBN:9781282335806
- cis,cis-palmito-7,10-dienoyl-CoA + FAD -> FADH2 + trans,cis,cis-2,7,10-hexadecatrienoyl-CoA in the mitochondria. medium-chain acyl-CoA dehydrogenase (cis,cis-palmito-7,10-dienoyl-CoA) (EC 1.3.8.7, 1.3.8.8, 1.3.8.9, 1.3.99.-), encoded by ACADVL or ACADL or ACADM or ACAD9. PMID 8973539, 10407780, 11356167.
- H2O + trans,cis,cis-2,7,10-hexadecatrienoyl-CoA -> (3S)-3-hydroxy-cis,cis-palmito-7,10-dienoyl-CoA in the mitochondria. hydroxyacyl-CoA dehydrogenase trifunctional multienzyme complex (EC 4.2.1.17), encoded by HADHA. PMID 9920399, 9568246, 7923814, 10407780, 7775433, 10407780.
- (3S)-3-hydroxy-cis,cis-palmito-7,10-dienoyl-CoA + NAD+ -> 3-oxo-cis,cis-7,10-hexadecadienoyl-CoA + H+ + NADH in the mitochondria. 3-hydroxyacyl-CoA dehydrogenase (EC 1.1.1.35, 1.1.1.211), encoded by HSD17B10 and HADHA and HADH. PMID 10407780, 7775433.
- 3-oxo-cis,cis-7,10-hexadecadienoyl-CoA + CoA -> acetyl-CoA + (5Z,8Z)-tetradecadienoyl-CoA in the mitochondria. acetyl-CoA C-acyltransferase (3-oxo-cis,cis-7,10-hexadecadienoyl-CoA) (EC 2.3.1.16, 1.1.1.211), encoded by HADHA and HADHB and ACAA2. PMID 10407780, 9568246, 7923814, 9920399, 7775433, 10407780.
- (5Z,8Z)-tetradecadienoyl-CoA + FAD -> FADH2 + trans-2-cis,cis-5,8-tetradecatrienoyl-CoA in the mitochondria. medium-chain acyl-CoA dehydrogenase (cis,cis-myristo-5,8-dienoyl-CoA) (EC 1.3.8.7, 1.3.8.8, 1.3.8.9, 1.3.99.-), encoded by ACADVL or ACADL or ACADM or ACAD9. PMID 8973539, 10407780, 11356167.
- H2O + trans-2-cis,cis-5,8-tetradecatrienoyl-CoA -> 3(S)-hydroxy-(5Z,8Z)-tetradecadienoyl-CoA in the mitochondria. hydroxyacyl-CoA dehydrogenase trifunctional multienzyme complex (EC 4.2.1.17), encoded by HADHA.
- 3(S)-hydroxy-(5Z,8Z)-tetradecadienoyl-CoA + NAD+ -> 3-oxo-cis,cis-5,8-tetradecadienoyl-CoA + H+ + NADH in the mitochondria. 3-hydroxyacyl-CoA dehydrogenase (3(S)-hydroxy-(5Z,8Z)-tetradecadienoyl-CoA) (EC 1.1.1.35, 1.1.1.211), encoded by HSD17B10 and HADHA and HADH.
- 3-oxo-cis,cis-5,8-tetradecadienoyl-CoA + CoA -> acetyl-CoA + cis,cis-3,6-dodecadienoyl-CoA in the mitochondria. acetyl-CoA C-acyltransferase (3-oxo-cis,cis-5,8-tetradecadienoyl-CoA) (EC 2.3.1.16, 1.1.1.211), encoded by HADHA and HADHB and ACAA2.
- cis,cis-3,6-dodecadienoyl-CoA -> trans,cis-lauro-2,6-dienoyl-CoA in the mitochondria. cis,cis-3,6-Dodecadienoyl-CoA delta3-cis-delta2-trans-isomerase (EC 5.3.3.8, 5.3.3.-), encoded by ECH1 or ECI1 or ECI2. PMID 10407780.
- H2O + trans,cis-lauro-2,6-dienoyl-CoA -> (3S)-3-hydroxydodec-cis-6-enoyl-CoA in the mitochondria. enoyl-CoA hydratase (trans,cis-lauro-2,6-dienoyl-CoA) (EC 4.2.1.17), encoded by HADHA or ECHS1. PMID 9920399, 10407780, 7923814, 9568246.
- (3S)-3-hydroxydodec-cis-6-enoyl-CoA + NAD+ -> 3-oxolaur-6-cis-enoyl-CoA + H+ + NADH in the mitochondria. 3-hydroxyacyl-CoA dehydrogenase ((3S)-3-hydroxydodec-cis-6-enoyl-CoA) (EC 1.1.1.35, 1.1.1.211), encoded by HSD17B10 and HADHA and HADH.
- 3-oxolaur-6-cis-enoyl-CoA + CoA -> 4-cis-decenoyl-CoA + acetyl-CoA in the mitochondria. acetyl-CoA C-acyltransferase (3-oxolaur-6-cis-enoyl-CoA) (EC 2.3.1.16, 1.1.1.211), encoded by HADHA and HADHB and ACAA2. PMID 7923814, 9920399, 10407780, 9568246.
- 4-cis-decenoyl-CoA + FAD -> FADH2 + 2-trans-4-cis-decadienoyl-CoA in the mitochondria. medium-chain acyl-CoA dehydrogenase (4-cis-decenoyl-CoA) (EC 1.3.8.7, 1.3.8.8, 1.3.8.9, 1.3.99.-), encoded by ACADVL or ACADL or ACADM or ACAD9. PMID 8973539, 10407780, 11356167.
- (2E)-decenoyl-CoA <-> trans-3-decenoyl-CoA in the mitochondria. Delta(3)-Delta(2)-enoyl-CoA isomerase ((2E)-decenoyl-CoA) (EC 5.3.3.8), encoded by ECI1 or ECI2. PMID 11356164, 7775433.

Genes: ACADVL, ACADL, ACADM, ACAD9, HADHA, HSD17B10, HADH, HADHB, ACAA2, ECH1, ECI1, ECI2, ECHS1